Methionine and cysteine metabolism in Escherichia coli KTE146
Subsystem of AGORA2 Escherichia coli KTE146, a genome-scale metabolic model of Escherichia coli KTE146, version 2.01. It holds 29 reactions and 41 genes.

- L-homoserine + Succinyl-CoA -> Coenzyme A + O-Succinyl-L-homoserine in the cytosol. homoserine O-succinyltransferase (EC 2.3.1.46), encoded by 1182725.3.38.peg.
- L-cysteine + O-Succinyl-L-homoserine <-> L-cystathionine + proton + Succinate in the cytosol. O-succinylhomoserine lyase reversible (EC 4.2.99.9), encoded by WP_001389933.1 or A311_RS00215.
- L-cystathionine + Water -> L-homocysteine + Ammonium + Pyruvate in the cytosol. cystathionine b-lyase (EC 4.4.1.8), encoded by 1182725.3.4054_18.peg.
- L-homocysteine + L-serine -> L-cystathionine + Water in the cytosol. Cystathionine Beta-Synthase (EC 4.2.1.22), encoded by 1182725.3.3157_5.peg or 1182725.3.3163_5.peg.
- 5-Methyltetrahydrofolate + L-homocysteine -> proton + L-methionine + 5,6,7,8-Tetrahydrofolate in the cytosol. Methionine Synthase (EC 2.1.1.13), encoded by 1182725.3.44.peg.
- ATP + Water + L-methionine -> S-Adenosyl-L-methionine + hydrogenphosphate + Diphosphate in the cytosol. Methionine Adenosyltransferase (EC 2.5.1.6), encoded by A311_RS27160 or WP_071600571.1 or A311_RS06215.
- 5 Methyltetrahydropteroyltri L glutamate + S-Adenosyl-L-homocysteine + proton <-> S-Adenosyl-L-methionine + Tetrahydropteroyltri L glutamate in the cytosol. Methyltransferase (EC 2.1.1.-), encoded by A311_RS00735 or WP_001604308.1.
- S-Adenosyl-L-methionine + (S)-Coclaurine <-> S-Adenosyl-L-homocysteine + proton + (S)-N-Methylcoclaurine in the cytosol. S-adenosyl-L-methionine:(S)-coclaurine-N-methyltransferase, encoded by A311_RS13515 or WP_001602523.1.
- S-Adenosyl-L-homocysteine + Water <-> Adenine + S-Ribosyl-L-homocysteine in the cytosol. S-adenosylhomocysteine nucleosidase reversible (EC 3.2.2.9), encoded by A311_RS20660 and A311_RS20660.
- S-Ribosyl-L-homocysteine -> 4,5-dihydroxy-2,3-pentanedione + L-homocysteine in the cytosol. S-ribosylhomocysteine cleavage enzyme (EC 4.4.1.21), encoded by A311_RS07645 or WP_001130211.1.
- 5 Methyltetrahydropteroyltri L glutamate + L-homocysteine -> L-methionine + Tetrahydropteroyltri L glutamate in the cytosol. 5 methyltetrahydropteroyltriglutamate homocysteine S methyltransferase (EC 2.1.1.14), encoded by 1182725.3.4952_18.peg.
- Water + L-methionine -> 2-Oxobutanoate + Methanethiol + Ammonium in the cytosol. methionine g lyase (EC 4.4.1.11), encoded by A311_RS11665.
- Water + O-Succinyl-L-homoserine <-> 2-Oxobutanoate + proton + Ammonium + Succinate in the cytosol. O-succinylhomoserine lyase (elimination), reversible (EC 4.2.99.9), encoded by WP_001389933.1 or A311_RS00215.
- L-methionine <-> 2-Aminobut-2-enoate + Methanethiol in the cytosol. L-methionine methanethiol-lyase, encoded by A311_RS11665.
- L-Methionine Sulfoxide + Reduced thioredoxin <-> Water + L-methionine + Oxidized thioredoxin in the cytosol. L-methionine-S-oxide reductase, reversible (EC 1.8.4.13, 1.8.4.14), encoded by A311_RS22220.
- O-Acetyl-L-serine + Reduced thioredoxin + thiosulfate(2-) <-> Acetate + L-cysteine + proton + Sulfite + Oxidized thioredoxin in the cytosol. cysteine synthase (Thiosulfate) (EC 2.5.1.47), encoded by A311_RS09050.
- L-cysteine + Water -> Hydrogen sulfide + Ammonium + Pyruvate in the cytosol. Cysteine Desulfhydrase (EC 4.4.1.1), encoded by A311_RS04985 or WP_001389450.1.
- O-Acetyl-L-serine + Hydrogen sulfide -> Acetate + L-cysteine + proton in the cytosol. cysteine synthase (EC 2.5.1.47), encoded by 1182725.3.3157_5.peg or 1182725.3.3163_5.peg.
- 2-Oxoglutarate + L-cysteine <-> L-glutamate + 3-mercaptopyruvate in the cytosol. Cysteine Transaminase (EC 2.6.1.1, 2.6.1.3), encoded by WP_000612044.1.
- 2-keto-4-methylthiobutyrate + L-glutamate -> 2-Oxoglutarate + L-methionine in the cytosol. 2-keto-4-methylthiobutyrate transamination (EC 2.6.1.5, 2.6.1.57), encoded by A311_RS18485.
- 3-mercaptopyruvate + Sulfite -> Pyruvate + thiosulfate(2-) in the cytosol. 3-Mercaptopyruvate:Cyanide Sulfurtransferase (EC 2.8.1.2), encoded by WP_000951213.1 or A311_RS17275.
- 3-Sulfolactate <-> proton + Pyruvate + Sulfite in the cytosol. 3-sulfolactate bisulfite-lyase, encoded by WP_001237796.1 or A311_RS12980.
- 3-Mercaptolactate + Nicotinamide adenine dinucleotide <-> proton + 3-mercaptopyruvate + Nicotinamide adenine dinucleotide - reduced in the cytosol. 3-Mercaptolactate:NAD+ Oxidoreductase (EC 1.1.1.27), encoded by A311_RS02030.
- hydrogen cyanide + 3-mercaptopyruvate -> proton + Pyruvate + thiocyanate in the cytosol. 3-Mercaptopyruvate Sulfurtransferase (EC 2.8.1.2), encoded by WP_000951213.1 or A311_RS17275.
- O-Acetyl-L-homoserine + L-cysteine -> Acetate + L-cystathionine + proton in the cytosol. O-Acetyl-L-homoserine succinate-lyase (adding cysteine) (EC 2.5.1.48), encoded by 1182725.3.5063.peg.
- 3 S-Adenosyl-L-methionine <-> 3 5-Methylthioadenosine + 4 proton + Nicotianamine in the cytosol. S-adenosyl-L-methionine:S-adenosyl-L-methionine 3-amino-3-carboxypropyltransferase, encoded by A311_RS09050.
- Phosphoadenosine phosphosulfate + Reduced thioredoxin -> 2 proton + adenosine 3,5-bismonophosphate(4-) + Sulfite + Oxidized thioredoxin in the cytosol. RE3009C, encoded by (A311_RS07275 and unknown gene) or (WP_000526475.1 or WP_001602552.1 or WP_001602099.1).
- Acetyl-CoA + L-serine -> O-Acetyl-L-serine + Coenzyme A in the cytosol. Serine acetyltransferase (EC 2.3.1.30), encoded by 1182725.3.4682_1.peg or 1182725.3.925_4.peg.
- L-serine -> Ammonium + Pyruvate in the cytosol. L-Serine Ammonia-Lyase Ec:4.3.1.17, encoded by WP_001602706.1 or ((A311_RS12180 or A311_RS04530 or A311_RS07105) and (A311_RS07105 or A311_RS04530 or A311_RS12180)).

Genes: A311_RS00735, WP_001604308.1, A311_RS20660, A311_RS13515, WP_001602523.1, A311_RS09050, A311_RS04985, WP_001389450.1, 1182725.3.3157_5.peg, 1182725.3.3163_5.peg, WP_000612044.1, 1182725.3.4054_18.peg, WP_000951213.1, A311_RS17275, 1182725.3.38.peg, A311_RS02030, A311_RS27160, WP_071600571.1, A311_RS06215, 1182725.3.5063.peg, A311_RS11665, 1182725.3.44.peg, A311_RS22220, 1182725.3.4952_18.peg, A311_RS07275, WP_000526475.1, WP_001602552.1, WP_001602099.1, A311_RS07645, WP_001130211.1, 1182725.3.4682_1.peg, 1182725.3.925_4.peg, WP_001389933.1, A311_RS00215, WP_001237796.1, A311_RS12980, A311_RS18485, WP_001602706.1, A311_RS12180, A311_RS04530, A311_RS07105